Cofactor and Prosthetic Group Biosynthesis in Achromobacter xylosoxidans (part 2 of 2)
Subsystem of Achromobacter xylosoxidans GCA_014490035.1 (cristalzucsd/Achromobacter_xylosoxidans), a genome-scale metabolic model of Achromobacter xylosoxidans. It holds 173 reactions and 131 genes.
The model file names no subsystems; reactions are grouped by the subsystem or pathway that their identifiers have in BiGG, VMH, KEGG or MetaCyc, so a group may be only a fragment of its pathway.

- H+ + H2O + 2,5-Diamino-6-(ribosylamino)-4-(3H)-pyrimidinone 5'-phosphate -> 5-Amino-6-(5'-phosphoribosylamino)uracil + Ammonium in the cytoplasm. Diaminohydroxyphosphoribosylaminopryrimidine deaminase (25drapp) (EC 3.5.4.26), encoded by G_QNP89203__46__1 [QNP89203.1]. Rhea 21871, 21869; KEGG R03459; MetaNetX MNXR97435.
- H+ + 5-Amino-6-(5'-phosphoribosylamino)uracil + Nicotinamide adenine dinucleotide phosphate - reduced -> Nicotinamide adenine dinucleotide phosphate + 5-Amino-6-(5'-phosphoribitylamino)uracil in the cytoplasm. 5-amino-6-(5-phosphoribosylamino)uracil reductase (EC 1.1.1.193), encoded by G_QNP89203__46__1 [QNP89203.1]. Rhea 17848, 17846; KEGG R03458; MetaNetX MNXR95898.
- H2O + 5-Amino-6-(5'-phosphoribitylamino)uracil -> Phosphate + 4-(1-D-Ribitylamino)-5-aminouracil in the cytoplasm. Pyrimidine phosphatase (EC 3.1.3.104, 3.1.3.-), no gene assigned. Rhea 25197, 25200; KEGG R07280; MetaNetX MNXR96145.
- Chorismate + L-Glutamine -> L-Glutamate + 4-amino-4-deoxychorismate in the cytoplasm. 4-amino-4-deoxychorismate synthase (EC 2.6.1.85), encoded by G_QNP86262__46__1 [QNP86262.1] and G_QNP85025__46__1 [QNP85025.1]. Rhea 11672, 11675; KEGG R01716; MetaNetX MNXR95440.
- 4-amino-4-deoxychorismate -> H+ + Pyruvate + 4-Aminobenzoate in the cytoplasm. 4-aminobenzoate synthase (EC 4.1.3.38), encoded by G_QNP85026__46__1 [QNP85026.1]. Rhea 16201, 16203; KEGG R05553; MetaNetX MNXR95436.
- 6-hydroxymethyl-dihydropterin pyrophosphate + 4-Aminobenzoate -> Diphosphate + Dihydropteroate in the cytoplasm. Dihydropteroate synthase (EC 2.5.1.15), encoded by G_QNP87336__46__1 [QNP87336.1]. Rhea 19950, 19949; KEGG R03067; MetaNetX MNXR140085.
- ATP + L-Glutamate + Dihydropteroate -> H+ + ADP + Phosphate + 7,8-Dihydrofolate in the cytoplasm. Dihydrofolate synthase (EC 6.3.2.12, 6.3.2.17), encoded by G_QNP83473__46__1 [QNP83473.1]. Rhea 23585, 23587; KEGG R02237; MetaNetX MNXR140043.
- H+ + Nicotinamide adenine dinucleotide phosphate - reduced + 7,8-Dihydrofolate <-> 5,6,7,8-Tetrahydrofolate + Nicotinamide adenine dinucleotide phosphate in the cytoplasm. Dihydrofolate reductase (EC 1.5.1.3), encoded by G_QNP86786__46__1 [QNP86786.1]. Rhea 15010, 15009; KEGG R00939; MetaNetX MNXR97401.
- H2O + 4-aminobenzoyl-glutamate <-> L-Glutamate + 4-Aminobenzoate in the cytoplasm. P-aminobenzoyl-glutamate hydrolase, encoded by G_QNP84291__46__1 [QNP84291.1].
- ATP + L-Glutamate + TRNA (Glu) -> L-Glutamyl-tRNA(Glu) + Diphosphate + AMP in the cytoplasm. Glutamyl-tRNA synthetase (EC 6.1.1.17, 6.1.1.24), encoded by G_QNP85303__46__1 [QNP85303.1]. KEGG R05578; MetaNetX MNXR100295.
- H+ + L-Glutamyl-tRNA(Glu) + Nicotinamide adenine dinucleotide phosphate - reduced -> L-Glutamate 1-semialdehyde + Nicotinamide adenine dinucleotide phosphate + TRNA (Glu) in the cytoplasm. Glutamyl-tRNA reductase (EC 1.2.1.70), encoded by G_QNP85398__46__1 [QNP85398.1]. KEGG R04109; MetaNetX MNXR100294.
- L-Glutamate 1-semialdehyde <-> 5-Amino-4-oxopentanoate in the cytoplasm. Glutamate-1-semialdehyde aminotransferase (EC 5.4.3.8), encoded by G_QNP86448__46__1 [QNP86448.1]. Rhea 14265, 14267; KEGG R02272; MetaNetX MNXR99850.
- 2 5-Amino-4-oxopentanoate -> H+ + 2 H2O + Porphobilinogen in the cytoplasm. Porphobilinogen synthase (EC 4.2.1.24), encoded by G_QNP85833__46__1 [QNP85833.1]. Rhea 24064, 24066; KEGG R00036; MetaNetX MNXR103095.
- H2O + 4 Porphobilinogen -> 4 Ammonium + Hydroxymethylbilane in the cytoplasm. Hydroxymethylbilane synthase (EC 2.5.1.61, 4.3.1.8), encoded by G_QNP84224__46__1 [QNP84224.1]. Rhea 13187, 13186; KEGG R00084; MetaNetX MNXR100658.
- Hydroxymethylbilane -> Uroporphyrinogen III + H2O in the cytoplasm. Uroporphyrinogen-III synthase (EC 4.2.1.75), no gene assigned. Rhea 18966, 18968; KEGG R03165; MetaNetX MNXR105139.
- 4 H+ + Uroporphyrinogen III -> Coproporphyrinogen III + 4 CO2 in the cytoplasm. Uroporphyrinogen decarboxylase (uroporphyrinogen III) (EC 4.1.1.37), encoded by G_QNP86297__46__1 [QNP86297.1]. Rhea 19868, 19865; KEGG R03197; MetaNetX MNXR105140.
- 2 S-Adenosyl-L-methionine + Coproporphyrinogen III -> 2 L-Methionine + 2 5'-Deoxyadenosine + Protoporphyrinogen IX + 2 CO2 in the cytoplasm. Oxygen Independent coproporphyrinogen-III oxidase (EC 1.3.98.3, 1.3.99.22), encoded by G_QNP83930__46__1 [QNP83930.1]. Rhea 15425, 15427; KEGG R06895; MetaNetX MNXR96881.
- 1.5 O2 + Protoporphyrinogen IX -> Protoporphyrin + 3 H2O in the cytoplasm. Protoporphyrinogen oxidase (aerobic) (EC 1.3.3.4), encoded by G_QNP88203__46__1 [QNP88203.1]. MetaNetX MNXR103128.
- 3 Fumarate + Protoporphyrinogen IX -> Protoporphyrin + 3 Succinate in the cytoplasm. Protoporphyrinogen oxidase (anaerobic) (EC 1.3.3.4), no gene assigned. MetaNetX MNXR103130.
- 2 H+ + O2 + Coproporphyrinogen III -> 2 H2O + Protoporphyrinogen IX + 2 CO2 in the cytoplasm. Coproporphyrinogen oxidase (O2 required) (EC 1.3.3.3), encoded by G_QNP84074__46__1 [QNP84074.1]. Rhea 18257, 18258; KEGG R03220; MetaNetX MNXR96880.
- 2 S-Adenosyl-L-methionine + Uroporphyrinogen III -> H+ + Dihydrosirohydrochlorin + 2 S-Adenosyl-L-homocysteine in the cytoplasm. Uroporphyrinogen methyltransferase (EC 2.1.1.107), encoded by G_QNP87198__46__1 [QNP87198.1] or G_QNP84222__46__1 [QNP84222.1]. Rhea 32462, 32461; KEGG R03194; MetaNetX MNXR105137.
- Nicotinamide adenine dinucleotide + Dihydrosirohydrochlorin -> H+ + Sirohydrochlorin + Nicotinamide adenine dinucleotide - reduced in the cytoplasm. Sirohydrochlorin dehydrogenase (NAD) (EC 1.3.1.76), encoded by G_QNP87198__46__1 [QNP87198.1]. Rhea 15613, 15614; KEGG R03947; MetaNetX MNXR104373.
- 2-Oxo-3-hydroxy-4-phosphobutanoate + L-Glutamate <-> 2-Oxoglutarate + O-Phospho-4-hydroxy-L-threonine in the cytoplasm. O-Phospho-4-hydroxy-L-threonine:2-oxoglutarate aminotransferase (EC 2.6.1.52), encoded by G_QNP84375__46__1 [QNP84375.1]. Rhea 16576, 16575; KEGG R05085; MetaNetX MNXR102169.
- L-Cysteine + ATP + L-Glutamate -> H+ + ADP + Phosphate + Gamma-L-Glutamyl-L-cysteine in the cytoplasm. Gamma-glutamylcysteine synthetase (EC 6.3.2.2), encoded by G_QNP86372__46__1 [QNP86372.1]. Rhea 13285, 13287; KEGG R00894; MetaNetX MNXR100074.
- ATP + Glycine + Gamma-L-Glutamyl-L-cysteine -> H+ + Reduced glutathione + ADP + Phosphate in the cytoplasm. Glutathione synthetase (EC 6.3.2.3), encoded by G_QNP83927__46__1 [QNP83927.1]. Rhea 13558, 13557; KEGG R00497; MetaNetX MNXR100450.
- H+ + Nicotinamide adenine dinucleotide - reduced + Flavin adenine dinucleotide oxidized -> Flavin adenine dinucleotide reduced + Nicotinamide adenine dinucleotide in the cytoplasm. FAD reductase (EC 1.5.1.37, 1.5.1.36, 1.5.1.45), encoded by G_QNP84033__46__1 [QNP84033.1]. Rhea 30150, 30149; KEGG R09748; MetaNetX MNXR99215.
- ATP + GTP -> H+ + Guanosine 3'-diphosphate 5'-triphosphate + AMP in the cytoplasm. GTP diphosphokinase (EC 2.7.6.5), encoded by G_QNP84558__46__1 [QNP84558.1]. Rhea 22091, 22089; KEGG R00429; MetaNetX MNXR100457.
- Guanosine 3'-diphosphate 5'-triphosphate + H2O -> H+ + Phosphate + Guanosine 3',5'-bis(diphosphate) in the cytoplasm. Guanosine-5'-triphosphate,3'-diphosphate diphosphatase (EC 3.6.1.40, 3.6.1.11), encoded by G_QNP87339__46__1 [QNP87339.1] or G_QNP87339__46__1 [QNP87339.1]. Rhea 13074, 13073; KEGG R03409; MetaNetX MNXR100099.
- H2O + Guanosine 3',5'-bis(diphosphate) -> GDP + Diphosphate in the cytoplasm. Guanosine-3',5'-bis(diphosphate) 3'-diphosphatase (EC 3.1.7.2), encoded by G_QNP88834__46__1 [QNP88834.1]. Rhea 14254, 14255; KEGG R00336; MetaNetX MNXR103109.
- Guanosine 3'-diphosphate 5'-triphosphate + H2O -> Diphosphate + GTP in the cytoplasm. Guanosine 3'-diphosphate 5'-triphosphate 3'-diphosphatase (EC 3.1.7.2), encoded by G_QNP88834__46__1 [QNP88834.1]. Rhea 33058, 33057; MetaNetX MNXR100094.
- Nicotinamide + H2O -> Ammonium + Nicotinate in the cytoplasm. Nicotinamidase (EC 3.5.1.19), encoded by G_QNP85791__46__1 [QNP85791.1]. Rhea 14545, 14547; KEGG R01268; MetaNetX MNXR101977.
- ATP + H2O + 5-Phospho-alpha-D-ribose 1-diphosphate + Nicotinate -> ADP + Phosphate + Diphosphate + Nicotinate D-ribonucleotide in the cytoplasm. Nicotinic acid mononucleotide pyrophosphorylase (EC 6.3.4.21), encoded by G_QNP84562__46__1 [QNP84562.1]. Rhea 36164, 36163; KEGG R01724; MetaNetX MNXR101909.
- Apoprotein + Coenzyme A -> H+ + Adenosine 3',5'-bisphosphate + Acyl carrier protein in the cytoplasm. Acyl-carrier protein synthase (EC 2.7.8.7), encoded by G_QNP88019__46__1 [QNP88019.1]. MetaNetX MNXR95403.
- H+ + L-Aspartate -> Beta-Alanine + CO2 in the cytoplasm. Aspartate 1-decarboxylase (EC 4.1.1.15, 4.1.1.11), encoded by G_QNP84034__46__1 [QNP84034.1]. Rhea 19500, 19499; KEGG R00489; MetaNetX MNXR96077.
- Beta-Alanine + ATP + (R)-Pantoate -> H+ + (R)-Pantothenate + Diphosphate + AMP in the cytoplasm. Pantothenate synthase (EC 6.3.2.1), encoded by G_QNP86470__46__1 [QNP86470.1]. Rhea 10914, 10913; KEGG R02473; MetaNetX MNXR102345.
- (R)-Pantothenate + ATP -> H+ + ADP + D-4'-Phosphopantothenate in the cytoplasm. Pantothenate kinase (EC 2.7.1.33), encoded by G_QNP85746__46__1 [QNP85746.1]. Rhea 16376, 16375; KEGG R03018; MetaNetX MNXR103050.
- CTP + L-Cysteine + D-4'-Phosphopantothenate -> H+ + Diphosphate + CMP + N-((R)-4-Phosphopantothenoyl)-L-cysteine in the cytoplasm. Phosphopantothenate-cysteine ligase (EC 6.3.2.5), encoded by G_QNP88298__46__1 [QNP88298.1]. Rhea 19399, 19400; KEGG R04231; MetaNetX MNXR103119.
- H+ + N-((R)-4-Phosphopantothenoyl)-L-cysteine -> Pantetheine 4'-phosphate + CO2 in the cytoplasm. Phosphopantothenoylcysteine decarboxylase (EC 4.1.1.36), encoded by G_QNP88298__46__1 [QNP88298.1]. Rhea 16793, 16796; KEGG R03269; MetaNetX MNXR103098.
- H+ + Pantetheine 4'-phosphate + ATP -> Diphosphate + Dephospho-CoA in the cytoplasm. Pantetheine-phosphate adenylyltransferase (EC 2.7.7.3), encoded by G_QNP86831__46__1 [QNP86831.1]. Rhea 19803, 19802; KEGG R03035; MetaNetX MNXR95892.
- ATP + Dephospho-CoA -> H+ + ADP + Coenzyme A in the cytoplasm. Dephospho-CoA kinase (EC 2.7.1.24), encoded by G_QNP86474__46__1 [QNP86474.1]. Rhea 18248, 18245; KEGG R00130; MetaNetX MNXR97762.
- Ammonium + ATP + Deamino-NAD+ -> H+ + Nicotinamide adenine dinucleotide + Diphosphate + AMP in the cytoplasm. NAD synthase (nh3) (EC 6.3.5.1, 6.3.1.5), encoded by G_QNP83603__46__1 [QNP83603.1]. Rhea 21188, 21190; KEGG R00189; MetaNetX MNXR101897.
- ATP + Adenosyl cobinamide -> H+ + ADP + Adenosyl cobinamide phosphate in the cytoplasm. Adenosyl cobinamide kinase (EC 2.7.1.156), encoded by G_QNP85798__46__1 [QNP85798.1]. KEGG R05221; MetaNetX MNXR95465.
- 1-deoxy-D-xylulose + ATP -> H+ + ADP + 1-deoxy-D-xylulose 5-phosphate in the cytoplasm. 1-Deoxy-D-xylulose kinase (EC 2.7.1), encoded by G_QNP86466__46__1 [QNP86466.1]. Rhea 27991, 27990; MetaNetX MNXR97832.
- ATP + Thiamin -> H+ + ADP + Thiamin monophosphate in the cytoplasm. Thiamine kinase (EC 2.7.1.89), encoded by G_QNP86450__46__1 [QNP86450.1]. MetaNetX MNXR138875.
- H2O + GTP -> H+ + 2-Amino-4-hydroxy-6-(erythro-1,2,3-trihydroxypropyl)dihydropteridine triphosphate + Formate in the cytoplasm. GTP cyclohydrolase I (EC 3.5.4.16), encoded by G_QNP84265__46__1 [QNP84265.1] or G_QNP84265__46__1 [QNP84265.1] or G_QNP83369__46__1 [QNP83369.1]. Rhea 17476, 17473; KEGG R00424; MetaNetX MNXR100453.
- H2O + 2-Amino-4-hydroxy-6-(erythro-1,2,3-trihydroxypropyl)dihydropteridine triphosphate -> H+ + Dihydroneopterin monophosphate + Diphosphate in the cytoplasm. Dihydroneopterin triphosphate pyrophosphatase (EC 3.6.1.67), encoded by G_QNP86492__46__1 [QNP86492.1]. Rhea 25302, 25305; KEGG R04638; MetaNetX MNXR97680.
- Dihydroneopterin monophosphate + H2O -> Phosphate + Dihydroneopterin in the cytoplasm. Dihydroneopterin monophosphate dephosphorylase (EC 3.6.1.-), no gene assigned. Rhea 25308, 25309; KEGG R04621; MetaNetX MNXR126238.
- Dihydroneopterin <-> Dihydromonapterin in the cytoplasm. Dihydroneopterin epimerase, encoded by G_QNP86272__46__1 [QNP86272.1]. MetaNetX MNXR138236.
- Dihydroneopterin <-> 6-hydroxymethyl dihydropterin + Glycolaldehyde in the cytoplasm. Dihydroneopterin aldolase reversible (EC 4.1.2.25), encoded by G_QNP86272__46__1 [QNP86272.1]. Rhea 10541, 10540; KEGG R03504; MetaNetX MNXR125603.
- ATP + 6-hydroxymethyl dihydropterin -> H+ + 6-hydroxymethyl-dihydropterin pyrophosphate + AMP in the cytoplasm. 6-hydroxymethyl-dihydropterin pyrophosphokinase (EC 2.7.6.3), no gene assigned. Rhea 11413, 11412; KEGG R03503; MetaNetX MNXR100694.
- H2O + 2-Amino-4-hydroxy-6-(erythro-1,2,3-trihydroxypropyl)dihydropteridine triphosphate -> H+ + Inorganic triphosphate + 6-carboxy-5,6,7,8-tetrahydropterin + Acetaldehyde in the cytoplasm. 6-carboxy-5,6,7,8-tetrahydropterin synthase (EC 4.1.2.50), encoded by G_QNP88707__46__1 [QNP88707.1]. Rhea 27969, 27968; KEGG R09959; MetaNetX MNXR95095.
- H+ + 6-carboxy-5,6,7,8-tetrahydropterin -> Ammonium + 7-deaza-7-carboxyguanine in the cytoplasm. 7-deaza-7-carboxyguanine synthase (EC 4.3.99.3), encoded by G_QNP88708__46__1 [QNP88708.1]. Rhea 27974, 27976; KEGG R10002; MetaNetX MNXR96522.
- Ammonium + ATP + 7-deaza-7-carboxyguanine -> 7-cyano-7-carbaguanine + H+ + ADP + Phosphate + H2O in the cytoplasm. 7-cyano-7-carbaguanine synthase (EC 6.3.4.20), encoded by G_QNP85382__46__1 [QNP85382.1]. Rhea 27985, 27984; KEGG R09978; MetaNetX MNXR96492.
- 7-cyano-7-carbaguanine + 3 H+ + 2 Nicotinamide adenine dinucleotide phosphate - reduced -> 7-aminomethyl-7-deazaguanine + 2 Nicotinamide adenine dinucleotide phosphate in the cytoplasm. 7-cyano-7-deazaguanine reductase (EC 1.7.1.13), encoded by G_QNP88025__46__1 [QNP88025.1]. Rhea 13410, 13411; KEGG R07605; MetaNetX MNXR96521.
- ATP + GDP -> H+ + Guanosine 3',5'-bis(diphosphate) + AMP in the cytoplasm. GDP diphosphokinase (EC 2.7.6.5), encoded by G_QNP84558__46__1 [QNP84558.1]. Rhea 28098, 28101; MetaNetX MNXR100088.
- Nicotinamide adenine dinucleotide + D-Erythrose 4-phosphate + H2O <-> 2 H+ + Nicotinamide adenine dinucleotide - reduced + 4-Phospho-D-erythronate in the cytoplasm. Erythrose 4-phosphate dehydrogenase (EC 1.2.1.72), encoded by G_QNP87217__46__1 [QNP87217.1]. Rhea 12058, 12057; KEGG R01825; MetaNetX MNXR97842.
- Nicotinamide adenine dinucleotide + 4-Phospho-D-erythronate <-> H+ + 2-Oxo-3-hydroxy-4-phosphobutanoate + Nicotinamide adenine dinucleotide - reduced in the cytoplasm. Erythronate 4-phosphate (4per) dehydrogenase (EC 1.1.1.290), encoded by G_QNP86270__46__1 [QNP86270.1] or G_QNP86378__46__1 [QNP86378.1] or G_QNP86392__46__1 [QNP86392.1] or G_QNP85206__46__1 [QNP85206.1] or G_QNP83109__46__1 [QNP83109.1] or G_QNP88225__46__1 [QNP88225.1]. Rhea 18831, 18830; KEGG R04210; MetaNetX MNXR102495.
- H+ + Nicotinamide adenine dinucleotide phosphate - reduced + Flavin adenine dinucleotide oxidized -> Flavin adenine dinucleotide reduced + Nicotinamide adenine dinucleotide phosphate in the cytoplasm. FAD reductase (EC 1.5.1.45, 1.5.1.30), encoded by G_QNP87294__46__1 [QNP87294.1]. Rhea 30154, 30151; KEGG R09520; MetaNetX MNXR99216.
- S-Adenosyl-L-methionine + 2-Demethylmenaquinol 8 -> H+ + S-Adenosyl-L-homocysteine + Menaquinol 8 in the cytoplasm. S-adenosylmethione:2-demthylmenaquinole methyltransferase (menaquinone 8) (EC 2.1.1.163), encoded by G_QNP86398__46__1 [QNP86398.1]. Rhea 30064, 30063; MetaNetX MNXR95819.
- 4 H+ + SufBCD with bound [4Fe-4S] cluster -> SufBCD scaffold complex + [4Fe-4S] iron-sulfur cluster in the cytoplasm. SUF [4Fe-4S] Transfer, encoded by G_QNP88354__46__1 [QNP88354.1]. MetaNetX MNXR104172.
- H+ + Octanoyl-ACP (n-C8:0ACP) -> Octanoate (protein bound) + Acyl carrier protein in the cytoplasm. Lipoyl(octanoyl) transferase, encoded by G_QNP85737__46__1 [QNP85737.1]. MetaNetX MNXR101089.
- ATP + Lipoate -> Diphosphate + Lipoyl-AMP in the cytoplasm. Lipoate-ATP adenylate transferase (EC 6.3.1.20, 2.7.7.63), encoded by G_QNP83404__46__1 [QNP83404.1]. Rhea 12914, 12915; KEGG R07770; MetaNetX MNXR101081.
- L-Tyrosine + S-Adenosyl-L-methionine + Nicotinamide adenine dinucleotide phosphate - reduced -> H+ + P-Cresol + L-Methionine + 5'-Deoxyadenosine + Nicotinamide adenine dinucleotide phosphate + Dehydroglycine in the cytoplasm. Tyrosine lyase (EC 4.1.99.19), encoded by G_QNP86407__46__1 [QNP86407.1]. Rhea 26361, 26363; MetaNetX MNXR104993.
- ATP + 4-Hydroxy-L-threonine -> H+ + ADP + O-Phospho-4-hydroxy-L-threonine in the cytoplasm. 4-Hydroxy-L-threonine kinase (EC 2.7.1), no gene assigned. Rhea 28788, 28790; MetaNetX MNXR95023.
- Nicotinamide adenine dinucleotide + 5-amino-1-(5-phospho-D-ribosyl)imidazole + H2O -> 3 H+ + 4-Amino-2-methyl-5-phosphomethylpyrimidine + Nicotinamide adenine dinucleotide - reduced + 2 Formate in the cytoplasm. 4-amino-2-methyl-5-phosphomethylpyrimidine synthetase, encoded by G_QNP85552__46__1 [QNP85552.1]. MetaNetX MNXR142626.
- Nicotinamide adenine dinucleotide phosphate + H2O -> Nicotinamide adenine dinucleotide + Phosphate in the cytoplasm. NADP phosphatase (EC 3.1.3.2, 3.1.3.-, 3.1.3.1), encoded by G_QNP83588__46__1 [QNP83588.1]. Rhea 28050, 28052; KEGG R00118; MetaNetX MNXR101798.
- H+ + O-Succinylbenzoyl-CoA -> H2O + 1,4-dihydroxy-2-napthoyl-CoA in the cytoplasm. 1,4-dihydroxy-2-napthoyl-CoA synthase, encoded by G_QNP83801__46__1 [QNP83801.1]. MetaNetX MNXR97412.
- H2O + 1,4-dihydroxy-2-napthoyl-CoA -> H+ + 1,4-Dihydroxy-2-naphthoate + Coenzyme A in the cytoplasm. 1,4-dihydroxy-2-napthoyl-CoA thioesterase, encoded by G_QNP85211__46__1 [QNP85211.1]. MetaNetX MNXR97413.
- 3-Methyl-2-oxobutanoate + 5,10-Methylenetetrahydrofolate + H2O -> 5,6,7,8-Tetrahydrofolate + 2-Dehydropantoate in the cytoplasm. 3-methyl-2-oxobutanoate hydroxymethyltransferase (EC 2.1.2.11), encoded by G_QNP86200__46__1 [QNP86200.1]. Rhea 11824, 11827; KEGG R01226; MetaNetX MNXR101702.
- H+ + 2-Dehydropantoate + Nicotinamide adenine dinucleotide phosphate - reduced -> Nicotinamide adenine dinucleotide phosphate + (R)-Pantoate in the cytoplasm. 2-dehydropantoate 2-reductase (EC 1.1.1.169), encoded by G_QNP85977__46__1 [QNP85977.1]. Rhea 16233, 16234; KEGG R02472; MetaNetX MNXR97779.
- ATP + 4-Methyl-5-(2-hydroxyethyl)-thiazole -> H+ + ADP + 4-Methyl-5-(2-phosphoethyl)-thiazole in the cytoplasm. Hydroxyethylthiazole kinase (EC 2.7.1.50), encoded by G_QNP88388__46__1 [QNP88388.1]. Rhea 24213, 24215; KEGG R04448; MetaNetX MNXR100611.
- H2O + Reduced glutathione -> Cys Gly + L-Glutamate in the periplasm. Glutathione hydralase (periplasmic) (EC 3.4.19.13), encoded by G_QNP85045__46__1 [QNP85045.1]. Rhea 28809, 28808; KEGG R00494; MetaNetX MNXR100136.
- Chorismate -> 4-Hydroxybenzoate + Pyruvate in the cytoplasm. Chorismate pyruvate lyase (EC 4.1.3.40), encoded by G_QNP83558__46__1 [QNP83558.1]. Rhea 16508, 16505; KEGG R01302; MetaNetX MNXR96711.
- H2O + GTP -> Cyclic pyranopterin monophosphate + Diphosphate in the cytoplasm. Cyclic pyranopterin monophosphate synthase (EC 4.1.99.18), encoded by G_QNP83295__46__1 [QNP83295.1] and G_QNP87167__46__1 [QNP87167.1]. MetaNetX MNXR142714.
- L-Aspartate + Ubiquinone-8 -> H+ + Ubiquinol-8 + Iminoaspartate in the cytoplasm. L-aspartate oxidase, no gene assigned. Rhea 28685, 28686; MetaNetX MNXR96091.
- Dihydroxyacetone phosphate + Iminoaspartate -> Quinolinate + Phosphate + 2 H2O in the cytoplasm. Quinolinate synthase (EC 2.5.1.72), no gene assigned. Rhea 25889, 25891; KEGG R04292; MetaNetX MNXR103400.
- 2 H+ + Quinolinate + 5-Phospho-alpha-D-ribose 1-diphosphate -> Diphosphate + Nicotinate D-ribonucleotide + CO2 in the cytoplasm. Nicotinate-nucleotide diphosphorylase (carboxylating) (EC 2.4.2.19), encoded by G_QNP85262__46__1 [QNP85262.1]. Rhea 12735, 12733; KEGG R03348; MetaNetX MNXR101980.
- S-Adenosyl-L-methionine + Malonyl CoA -> Malonyl-CoA methyl ester + S-Adenosyl-L-homocysteine in the cytoplasm. Malonyl-CoA methyltransferase, no gene assigned. Rhea 34900, 34899; MetaNetX MNXR101337.
- H+ + Malonyl-CoA methyl ester + Malonyl-[acyl-carrier protein] -> 3-Oxo-glutaryl-[acyl-carrier protein] methyl ester + Coenzyme A + CO2 in the cytoplasm. 3-Oxo-glutaryl-[ACP] methyl ester synthase, encoded by G_QNP84538__46__1 [QNP84538.1]. MetaNetX MNXR102161.
- H+ + 3-Oxo-glutaryl-[acyl-carrier protein] methyl ester + Nicotinamide adenine dinucleotide phosphate - reduced -> 3-Hydroxyglutaryl-[acyl-carrier protein] methyl ester + Nicotinamide adenine dinucleotide phosphate in the cytoplasm. 3-Oxo-glutaryl-[ACP] methyl ester reductase, encoded by G_QNP84536__46__1 [QNP84536.1]. MetaNetX MNXR102160.
- 3-Hydroxyglutaryl-[acyl-carrier protein] methyl ester -> Enoylglutaryl-[acyl-carrier protein] methyl ester + H2O in the cytoplasm. 3-Oxo-glutaryl-[ACP] methyl ester dehydratase (EC 4.2.1.59), encoded by G_QNP83452__46__1 [QNP83452.1]. KEGG R10117; MetaNetX MNXR102159.
- H+ + Enoylglutaryl-[acyl-carrier protein] methyl ester + Nicotinamide adenine dinucleotide phosphate - reduced -> Glutaryl-[acyl-carrier protein] methyl ester + Nicotinamide adenine dinucleotide phosphate in the cytoplasm. Enoylglutaryl-[ACP] methyl ester reductase (EC 1.3.1.10), encoded by G_QNP87220__46__1 [QNP87220.1]. KEGG R10118; MetaNetX MNXR97906.
- H+ + Glutaryl-[acyl-carrier protein] methyl ester + Malonyl-[acyl-carrier protein] -> 3-Oxo-pimeloyl-[acyl-carrier protein] methyl ester + CO2 + Acyl carrier protein in the cytoplasm. 3-Oxo-pimeloyl-[ACP] methyl ester synthase, encoded by G_QNP84534__46__1 [QNP84534.1]. MetaNetX MNXR102208.
- H+ + 3-Oxo-pimeloyl-[acyl-carrier protein] methyl ester + Nicotinamide adenine dinucleotide phosphate - reduced -> 3-Hydroxypimeloyl-[acyl-carrier protein] methyl ester + Nicotinamide adenine dinucleotide phosphate in the cytoplasm. 3-Oxo-pimeloyl-[ACP] methyl ester reductase, encoded by G_QNP84536__46__1 [QNP84536.1]. MetaNetX MNXR102207.
- 3-Hydroxypimeloyl-[acyl-carrier protein] methyl ester -> Enoylpimeloyl-[acyl-carrier protein] methyl ester + H2O in the cytoplasm. 3-Oxo-pimeloyl-[ACP] methyl ester dehydratase (EC 4.2.1.59), encoded by G_QNP83452__46__1 [QNP83452.1]. KEGG R10121; MetaNetX MNXR102206.
- H+ + Enoylpimeloyl-[acyl-carrier protein] methyl ester + Nicotinamide adenine dinucleotide phosphate - reduced -> Pimeloyl-[acyl-carrier protein] methyl ester + Nicotinamide adenine dinucleotide phosphate in the cytoplasm. Enoylpimeloyl-[ACP] methyl ester reductase (EC 1.3.1.10), encoded by G_QNP87220__46__1 [QNP87220.1]. KEGG R10122; MetaNetX MNXR97945.
- Pimeloyl-[acyl-carrier protein] methyl ester + H2O -> Pimeloyl-[acyl-carrier protein] + Methanol in the cytoplasm. Pimeloyl-[ACP] methyl ester esterase (EC 3.1.1.85), no gene assigned. KEGG R09725; MetaNetX MNXR103041.